One subsystem of 2014_12_1_keggIDs_in_common (marichards/methanococcus), a genome-scale metabolic model of an organism or community that the file does not name: 3 reactions.
The model file names no subsystems; reactions are grouped by the subsystem or pathway that their identifiers have in BiGG, VMH, KEGG or MetaCyc, so a group may be only a fragment of its pathway.

1. UDP-N-acetylmuramate:L-alanine ligase (ADP-forming), EC 6.3.2.8
   L-Alanine + ATP + UDP-MurNAc -> H + Phosphate + ADP + UDP-N-acetylmuramoyl-L-alanine  (cytosol)

2. UDP-N-acetylmuramoyl-L-alanine:D-glutamate ligase(ADP-forming), EC 6.3.2.9
   ATP + UDP-N-acetylmuramoyl-L-alanine + D-Glutamate -> H + Phosphate + ADP + UDP-N-acetylmuramoyl-L-alanyl-D-glutamate  (cytosol)

3. L-Glutamate racemase, EC 5.1.1.3
   L-Glutamate -> D-Glutamate  (cytosol)

Subsystem: D-Glutamine and D-glutamate metabolism